One subsystem of Lactobacillus plantarum strain L31-1 (Tjmoutinho/Lactobacillus), a genome-scale metabolic model of Lactiplantibacillus plantarum: 14 reactions and 17 genes.
The model file names no subsystems; reactions are grouped by the subsystem or pathway that their identifiers have in BiGG, VMH, KEGG or MetaCyc, so a group may be only a fragment of its pathway.

1. UDPglucose 4-epimerase, EC 5.1.3.2
   UDP-glucose <-> UDP-galactose  (cytosol)
   Genes: 1590_._150_._peg_._1436 or 1590_._150_._peg_._1797 or 1590_._150_._peg_._2967

2. UTP:alpha-D-galactose-1-phosphate uridylyltransferase, EC 2.7.7.10
   UTP + D-Galactose 1-phosphate <-> PPi + UDP-galactose  (cytosol)
   Genes: 1590_._150_._peg_._1146 or 1590_._150_._peg_._1798

3. Galactitol-1-phosphate:NAD oxidoreductase, EC 1.1.1.-, 1.1.1.251
   NAD + Galactitol 1-phosphate <-> NADH + H+ + D-Tagatose 6-phosphate  (cytosol)
   Genes: 1590_._150_._peg_._1730 or 1590_._150_._peg_._1730

4. UTP:D-Tagatose 6-phosphate 1-phosphotransferase, EC 2.7.1.11
   UTP + D-Tagatose 6-phosphate <-> UDP + H+ + D-Tagatose 1,6-biphosphate  (cytosol)
   Genes: 1590_._150_._peg_._2249 or 1590_._150_._peg_._912

5. CTP:D-Tagatose 6-phosphate 1-phosphotransferase, EC 2.7.1.11
   CTP + D-Tagatose 6-phosphate <-> H+ + CDP + D-Tagatose 1,6-biphosphate  (cytosol)
   Genes: 1590_._150_._peg_._2249 or 1590_._150_._peg_._912

6. ATP:D-tagatose-6-phosphate 1-phosphotransferase, EC 2.7.1.11, 2.7.1.144, 2.7.1.56
   ATP + D-Tagatose 6-phosphate <-> ADP + H+ + D-Tagatose 1,6-biphosphate  (cytosol)
   Genes: 1590_._150_._peg_._2977 or 1590_._150_._peg_._3138 or (1590_._150_._peg_._2249 or 1590_._150_._peg_._912) or 1590_._150_._peg_._1796

7. ITP:D-Tagatose 6-phosphate 1-phosphotransferase, EC 2.7.1.11
   ITP + D-Tagatose 6-phosphate <-> H+ + IDP + D-Tagatose 1,6-biphosphate  (cytosol)
   Genes: 1590_._150_._peg_._2249 or 1590_._150_._peg_._912

8. a-galactosidase (stachyose), EC 3.2.1.22
   H2O + Stachyose -> Galactose + Melitose  (cytosol)
   Genes: 1590_._150_._peg_._1793 or 1590_._150_._peg_._2165

9. melibiose galactohydrolase, EC 3.2.1.22
   H2O + Melibiose <-> D-Glucose + Galactose  (cytosol)
   Genes: 1590_._150_._peg_._1793 or 1590_._150_._peg_._2165

10. ATP:D-galactose 1-phosphotransferase, EC 2.7.1.6
   ATP + Galactose <-> ADP + H+ + D-Galactose 1-phosphate  (cytosol)
   Genes: 1590_._150_._peg_._1796

11. Raffinose galactohydrolase, EC 3.2.1.22
   H2O + Melitose -> Sucrose + Galactose  (cytosol)
   Genes: 1590_._150_._peg_._1793 or 1590_._150_._peg_._2165

12. sucrose glucohydrolase, EC 3.2.1.10, 3.2.1.20, 3.2.1.48
   H2O + Sucrose -> D-Glucose + D-Fructose  (cytosol)
   Genes: 1590_._150_._peg_._2154 or 1590_._150_._peg_._2169 or 1590_._150_._peg_._2172

13. 2-dehydro-3-deoxy-D-galactonate-6-phosphate D-glyceraldehyde-3-phosphate-lyase (pyruvate-forming), EC 4.1.2.21, 4.1.2.55
   2-Dehydro-3-deoxy-D-galactonate 6-phosphate <-> Pyruvate + Glyceraldehyde3-phosphate  (cytosol)
   Genes: 1590_._150_._peg_._1864

14. rxn03838, EC 3.2.1.22
   H2O + Manninotriose -> Galactose + Melibiose  (cytosol)
   Genes: 1590_._150_._peg_._1793 or 1590_._150_._peg_._2165

Genes: 1590_._150_._peg_._2249, 1590_._150_._peg_._912, 1590_._150_._peg_._2977, 1590_._150_._peg_._3138, 1590_._150_._peg_._1796, 1590_._150_._peg_._1436, 1590_._150_._peg_._1797, 1590_._150_._peg_._2967, 1590_._150_._peg_._2154, 1590_._150_._peg_._2169, 1590_._150_._peg_._2172, 1590_._150_._peg_._1793, 1590_._150_._peg_._2165, 1590_._150_._peg_._1730, 1590_._150_._peg_._1146, 1590_._150_._peg_._1798, 1590_._150_._peg_._1864

Subsystem: Galactose metabolism